AGORA2 Moraxella catarrhalis BC7: genome-scale metabolic model of Moraxella catarrhalis BC7 (version 2.01)
AGORA2 reconstructs the metabolism of human-associated microbes: drafts from KBase/ModelSEED refined with the DEMETER pipeline (Heinken et al. 2023, PMID 36658342).

The model has 1411 reactions, 1463 metabolites and 757 genes. Metabolites by compartment: cytoplasm 1275, extracellular 94, periplasm 94.
Reactions are grouped by the subsystem they have in other AGORA2 strains.

Subsystems (reactions, genes):
- Transport, periplasmatic: 182, 0
- Glycerophospholipid metabolism: 174, 33
- Fatty acid synthesis: 131, 15
- Exchange/demand reaction: 108, 115
- Nucleotide interconversion: 58, 38
- Folate metabolism: 33, 26
- Lipopolysaccharide biosynthesis: 30, 18
- Valine, leucine, and isoleucine metabolism: 29, 27
- Cell wall biosynthesis: 26, 27
- Xenobiotics metabolism: 24, 19
- Methionine and cysteine metabolism: 21, 25
- Flavonoid, isoflavonoid, and polyphenol metabolism: 21, 14
- Glycolysis/gluconeogenesis: 20, 23
- Terpenoid backbone biosynthesis: 19, 15
- Citric acid cycle: 18, 19
- Peptide metabolism: 18, 4
- Arginine and proline metabolism: 17, 16
- Fatty acid oxidation: 17, 12
- NAD metabolism: 16, 20
- Glycine, serine, alanine, and threonine metabolism: 15, 18
- Histidine metabolism: 15, 20
- Pyrimidine catabolism: 14, 12
- Ubiquinone and other terpenoid-quinone biosynthesis: 14, 8
- Vitamin B6 metabolism: 14, 13
- Respiration: 14, 9
- Lysine metabolism: 13, 15
- CoA synthesis: 12, 10
- Pyruvate metabolism: 12, 20
- Tryptophan metabolism: 12, 19
- Thiamine metabolism: 12, 11
- Vitamin B2 metabolism: 12, 14
- Phenylalanine metabolism: 12, 14
- Pentose phosphate pathway: 12, 11
- Vitamin B12 metabolism: 11, 5
- Purine synthesis: 11, 10
- Alanine and aspartate metabolism: 10, 9
- Propanoate metabolism: 9, 14
- Miscellaneous: 9, 20
- Aminosugar metabolism: 9, 10
- Sulfur metabolism: 9, 12
- Pyrimidine synthesis: 9, 21
- Purine catabolism: 8, 12
- Glutamate metabolism: 8, 8
- Heme synthesis: 8, 7
- Beta-alanine metabolism: 7, 11
- Pentose and glucuronate interconversions: 6, 8
- Urea cycle: 6, 8
- Fructose and mannose metabolism: 6, 10
- Biotin metabolism: 6, 8
- Tyrosine metabolism: 6, 8
- Inositol phosphate metabolism: 6, 7
- Glutathione metabolism: 5, 10
- Drug metabolism: 5, 1
- Cholesterol metabolism: 5, 5
- Glyoxylate and dicarboxylate metabolism: 5, 8
- Toluene degradation: 4, 3
- Butanoate metabolism: 4, 4
- Aminobenzoate degradation: 4, 5
- Nucleotide salvage pathway: 4, 5
- Nucleotide sugar metabolism: 4, 4
- N-glycan degradation: 4, 3
- Phenylpropanoid biosynthesis: 4, 2
- Galactose metabolism: 4, 6
- Bile acid metabolism: 4, 2
- Tetrahydrobiopterin metabolism: 4, 4
- Methane metabolism: 4, 2
- O-glycan degradation: 4, 1
- Vitamin A metabolism: 3, 3
- Fatty acid biosynthesis: 3, 1
- Others: 3, 5
- ROS detoxification: 3, 5
- Zeatin biosynthesis: 2, 2
- Carbon fixation pathways in prokaryotes: 2, 4
- Atrazine degradation: 2, 2
- Squalene and cholesterol synthesis: 2, 3
- tRNA Charging: 2, 3
- Geraniol degradation: 2, 3
- Naphthalene degradation: 2, 2
- Histone phosphorylation: 2, 4
- Limonene and pinene degradation: 2, 2
- Isoquinoline alkaloid biosynthesis: 2, 2
- Selenoamino acid metabolism: 2, 2
- Unassigned: 2, 1
- Xylene degradation: 1, 1
- Plant polysaccharide degradation: 1, 1
- C5-branched dibasic acid metabolism: 1, 3
- Steroid metabolism: 1, 1
- Benzoate degradation: 1, 3
- Diphthamide synthesis: 1, 1
- Biosynthesis of siderophore group nonribosomal peptides: 1, 1
- Ascorbate and aldarate metabolism: 1, 1
- Nicotine degradation: 1, 1
- Nitrogen metabolism: 1, 1
- Primary amine metabolism: 1, 1
- D-Arginine and D-ornithine metabolism: 1, 1
- Cyanoamino acid metabolism: 1, 2
- Oxidative phosphorylation: 1, 2
- Bile acid synthesis: 1, 1
- Starch and sucrose metabolism: 1, 2
- Taurine and hypotaurine metabolism: 1, 1
- Reactions with no subsystem: 1, 0